One subsystem of AGORA2 Cutibacterium acnes 266, a genome-scale metabolic model of Cutibacterium acnes 266, version 2.01: 28 reactions and 28 genes.

- ATP + Cobinamide + H+ ⇌ Adenosyl cobinamide + triphosphate(5-) in the cytosol. Cobinamide adenyltransferase (EC 2.5.1.17), encoded by PAZ_RS02195.
- Adenosyl cobinamide + ATP → Adenosyl cobinamide phosphate + ADP + H+ in the cytosol. Adenosyl cobinamide kinase (EC 2.7.1.156), encoded by WP_002525255.1 or PAZ_RS11510.
- Adenosyl cobinamide phosphate + GTP + H+ → Adenosine-GDP-cobinamide + Diphosphate in the cytosol. Adenosyl cobinamide phosphate guanyltransferase (EC 2.7.1.156), encoded by 909952.3.457_35.peg.
- Adenosine-GDP-cobinamide + N1-(alpha-D-ribosyl)-5,6-dimethylbenzimidazole → Adenosylcobalamin + GMP + H+ in the cytosol. Adenosylcobalamin 5-phosphate synthase (EC 3.1.3.73), encoded by 909952.3.458_37.peg.
- Adenosyl cobinamide + GTP → Adenosyl cobinamide phosphate + GDP + H+ in the cytosol. Adenosyl cobinamide kinase (GTP) (EC 2.7.1.156), encoded by PAZ_RS11510 or WP_002525255.1.
- S-Adenosyl-L-methionine + cobalt-precorrin 3 → S-Adenosyl-L-homocysteine + cobalt-precorrin 4 in the cytosol. precorrin-3B C17-methyltransferase (EC 2.1.1.131), encoded by 909952.3.437_9.peg.
- S-Adenosyl-L-methionine + Precorrin 1 ⇌ S-Adenosyl-L-homocysteine + dihydrosirohydrochlorin in the cytosol. S adenosyl L methionine precorrin 1 C methyltransferase, encoded by PAZ_RS01660 or PAZ_RS02205 or PAZ_RS02125.
- S-Adenosyl-L-methionine + Uroporphyrinogen III ⇌ S-Adenosyl-L-homocysteine + H+ + Precorrin 1 in the cytosol. S adenosyl L methionine uroporphyrinogen III C methyltransferase, encoded by PAZ_RS02125 or PAZ_RS02205 or PAZ_RS01660.
- S-Adenosyl-L-methionine + dihydrosirohydrochlorin → S-Adenosyl-L-homocysteine + H+ + Precorrin 3 A in the cytosol. precorrin-2 C20-methyltransferase (EC 2.1.1.130), encoded by 909952.3.435.peg.
- dihydrosirohydrochlorin + NAD+ → H+ + NADH + sirohydrochlorin in the cytosol. sirohydrochlorin dehydrogenase (NAD) (EC 1.3.1.76, 2.1.1.107), encoded by 909952.3.343_2.peg or 909952.3.438_1_2.peg or 909952.3.438_1_2.peg or 909952.3.455_2.peg.
- Fe2+ + sirohydrochlorin → 3 H+ + Siroheme in the cytosol. sirohydrochlorin ferrochelatase (EC 2.1.1.107, 1.3.1.76, 4.99.1.4), no gene assigned.
- cobalt-precorrin 6 + H+ + NADPH → cobalt-dihydro-precorrin 6 + NADP+ in the cytosol. precorrin-6A reductase (EC 1.3.1.54), encoded by 909952.3.456_15.peg.
- 2 S-Adenosyl-L-methionine + cobalt-dihydro-precorrin 6 → 2 S-Adenosyl-L-homocysteine + CO2 + cobalt-precorrin 8 + H+ in the cytosol. precorrin-6Y C5,15-methyltransferase (decarboxylating) (EC 2.1.1.132), encoded by 909952.3.452_21.peg.
- cobalt-precorrin 8 ⇌ Cobyrinate in the cytosol. precorrin-8X methylmutase (EC 5.4.1.2), encoded by 909952.3.446_24.peg.
- 2 ATP + Cobyrinate + 2 L-glutamine + H2O → 2 ADP + Cob(II)yrinate a,c diamide + 2 L-glutamate + H+ + Diphosphate in the cytosol. Cob(II)yrinate a,c-diamide synthase (glutamine-hydrolysing) (EC 6.3.1.-), encoded by 909952.3.454_27.peg.
- 2 Cob(II)yrinate a,c diamide + NADH → 2 Cob(I)yrinate a,c diamide + H+ + NAD+ in the cytosol. cob(II)yrinic acid a,c-diamide reductase (EC 1.16.8.1), encoded by PAZ_RS04740.
- ATP + Cob(I)yrinate a,c diamide + H+ → Adenosyl cobyrinate diamide + triphosphate(5-) in the cytosol. cob(I)yrinic acid a,c-diamide adenosyltransferase (EC 2.5.1.17), encoded by 909952.3.1284_31.peg or 909952.3.453_31.peg.
- Adenosyl cobyrinate diamide + 4 ATP + 4 L-glutamine + 4 H2O → adenosyl-cobyric acid + 4 ADP + 4 L-glutamate + 4 H+ + 4 phosphate in the cytosol. adenosylcobyric acid synthase (glutamine-hydrolysing) (EC 6.3.5.10), encoded by 909952.3.434.peg.
- adenosyl-cobyric acid + D-1-Aminopropan-2-ol O-phosphate + ATP → Adenosyl cobinamide phosphate + ADP + H+ + phosphate in the cytosol. adenosylcobinamide-phosphate synthase (EC 6.3.1.10), encoded by 909952.3.433_33.peg.
- 2 S-Adenosyl-L-methionine + Coproporphyrinogen III → 2 CO2 + 2 5-Deoxyadenosine + 2 L-methionine + Protoporphyrinogen IX in the cytosol. Oxygen Independent coproporphyrinogen-III oxidase (EC 1.3.99.22), no gene assigned.
- S-Adenosyl-L-methionine + Precorrin 3B → S-Adenosyl-L-homocysteine + 3 H+ + Precorrin 4 in the cytosol. precorrin-3B C17-methyltransferase (EC 2.1.1.131), encoded by 909952.3.437_9.peg.
- S-Adenosyl-L-methionine + Precorrin 4 → S-Adenosyl-L-homocysteine + H+ + Precorrin 5 in the cytosol. precorrin-4 C11-methyltransferase (EC 2.1.1.133), encoded by 909952.3.436.peg.
- S-Adenosyl-L-methionine + H2O + Precorrin 5 → Acetate + S-Adenosyl-L-homocysteine + H+ + Precorrin 6A in the cytosol. Precorrin 5 <=> Precorrin 6X (EC 2.1.1.152), encoded by 909952.3.1981.peg.
- H+ + NADPH + Precorrin 6A → NADP+ + Precorrin 6B in the cytosol. precorrin-6A reductase (EC 1.3.1.54), encoded by 909952.3.456_15.peg.
- H+ + Precorrin 8 → Hydrogenobyrinate in the cytosol. precorrin-8X methylmutase (EC 5.4.1.2), encoded by 909952.3.446_24.peg.
- 2 ATP + 2 L-glutamine + H2O + Hydrogenobyrinate → 2 ADP + 2 L-glutamate + H+ + Hydrogenobyrinate a,c diamide + Diphosphate in the cytosol. Hydrogenobyrinate  <=> Hydrogenobyrinate a,c diamide (EC 6.3.5.9, 6.3.5.11), encoded by 909952.3.454_27.peg.
- ATP + Co2+ + H2O + Hydrogenobyrinate a,c diamide → ADP + Cob(II)yrinate a,c diamide + 3 H+ + phosphate in the cytosol. cobaltochelatase (EC 6.6.1.2), encoded by 909952.3.112_48.peg or 909952.3.113_48_47.peg or 909952.3.113_48_47.peg or 909952.3.835_48_47.peg or 909952.3.835_48_47.peg or 909952.3.836_48_47.peg or 909952.3.836_48_47.peg.
- N1-(5-Phospho-alpha-D-ribosyl)-5,6-dimethylbenzimidazole + H2O → phosphate + N1-(alpha-D-ribosyl)-5,6-dimethylbenzimidazole in the cytosol. alpha-ribazole 5-phosphate phosphatase (EC 3.1.3.-), no gene assigned.

Subsystem: Vitamin B12 metabolism